One subsystem of PneurophiliaMK1 (maureencarey/paradigm), a genome-scale metabolic model of an organism or community that the file does not name: 15 reactions and 14 genes.
The model file names no subsystems; reactions are grouped by the subsystem or pathway that their identifiers have in BiGG, VMH, KEGG or MetaCyc, so a group may be only a fragment of its pathway.

reaction | equation | compartment | EC | gene rule | PMID
Triose-phosphate isomerase | Dihydroxyacetone phosphate → Glyceraldehyde 3-phosphate | cytosol | 5.3.1.1 | M153_2100013203-t31_1-p1 | -
Glyceraldehyde-3-phosphate dehydrogenase | Glyceraldehyde 3-phosphate + NAD+ + Phosphate → 3-Phospho-D-glyceroyl phosphate + H+ + NADH | cytosol | 1.2.1.12, 1.2.1.59 | M153_5947000186-t31_1-p1 | -
Diphosphoglyceromutase | 3-Phospho-D-glyceroyl phosphate → 2 3 Disphospho D glycerate + H+ | cytosol | 5.4.2.4 | M153_147730001-t31_1-p1 | -
Glucokinase/hexokinase (glc-A) | Alpha-D-glucose + ATP → ADP + Alpha-D-glucose 6 phosphate + H+ | cytosol | 2.7.1.2, 2.7.1.1 | M153_2710002389-t31_1-p1 | -
Enolase | D-Glycerate 2-phosphate → H2O + Phosphoenolpyruvate | cytosol | 4.2.1.11 | M153_21200012089-t31_1-p1 | -
Pyruvate kinase | ADP + H+ + Phosphoenolpyruvate → ATP + Pyruvate | cytosol | 2.7.1.40 | M153_100058818-t31_1-p1 | -
Pyruvate dehydrogenase | CoA + NAD+ + Pyruvate → Acetyl-CoA + CO2 + NADH | cytosol | 1.2.4.1, 1.8.1.4, 1.2.1.51, 2.3.1.12 | M153_1780006516-t31_1-p1 or M153_2350009583-t31_1-p1 | -
Hexokinase (D-glucose:ATP) | ATP + D-Glucose → ADP + D-Glucose 6-phosphate + H+ | cytosol | 2.7.1.2, 2.7.1.1 | M153_2710002389-t31_1-p1 | -
Glucose-6-phosphate isomerase | D-Glucose 6-phosphate → D-Fructose 6-phosphate | cytosol | 5.3.1.9 | M153_6470001780-t31_1-p1 | -
Phosphofructokinase | ATP + D-Fructose 6-phosphate → ADP + D-Fructose 1,6-bisphosphate + H+ | cytosol | 2.7.1.11 | (M153_3910005435-t31_1-p1 and M153_3910005435-t31_1-p1) or M153_3910005435-t31_1-p1 | -
Phosphoglycerate mutase | D-Glycerate 2-phosphate → 3-Phospho-D-glycerate | cytosol | 5.4.2.11, 5.4.2.12, 5.4.2.1 | M153_147730001-t31_1-p1 or M153_19600013693-t31_1-p1 | -
Phosphoglycerate kinase | 3-Phospho-D-glycerate + ATP → 3-Phospho-D-glyceroyl phosphate + ADP | cytosol | 2.7.2.3 | M153_2100013203-t31_1-p1 or M153_82770001060-t31_1-p1 | -
Alcohol dehydrogenase (ethanol, NADP) | Ethanol + NADP+ → Acetaldehyde + H+ + NADPH | cytosol | 1.1.1.71, 1.1.1.2 | M153_2100048694-t31_1-p1 | -
Glucokinase | ATP + D-Glucose → ADP + Beta D glucose 6 phosphate + H+ | cytosol | 2.7.1.2 | M153_2710002389-t31_1-p1 | -
Glucose-1-phosphate adenylyltransferase | ATP + D-Glucose 1-phosphate + H+ → ADPglucose + Diphosphate | cytosol | 2.7.7.27 | M153_1295900081-t31_1-p1 | -

Subsystem: Glycolysis / Gluconeogenesis